blankName (saracardoso/Metabolic_Models): Tricarboxylic acid cycle and glyoxylate/dicarboxylate metabolism
Organism: Homo sapiens
47 reactions and 53 genes.

1. MAR04111, EC 1.1.1.42
   H+ + oxalosuccinate → AKG + CO2  (cytosol)
   Genes: IDH1 or IDH2
   Evidence: PMID 16489927, 9866202 Closed in the default model.

2. MAR04112, EC 1.1.1.42
   H+ + oxalosuccinate → AKG + CO2  (mitochondria)
   Genes: IDH1 or IDH2
   Evidence: PMID 16489927, 9866202 Closed in the default model.

3. MAR04209, EC 1.2.4.2
   AKG + H+ + thiamin-PP → 3-carboxy-1-hydroxypropyl-ThPP + CO2  (mitochondria)
   Genes: OGDH or DHTKD1 or OGDHL
   Evidence: PMID 10676873, 3207422 Closed in the default model.

4. MAR06413, EC 1.2.4.2
   3-carboxy-1-hydroxypropyl-ThPP + lipoamide → S-succinyldihydrolipoamide + thiamin-PP  (mitochondria)
   Genes: OGDH or DHTKD1 or OGDHL
   Evidence: PMID 10676873 Closed in the default model.

5. MAR06414, EC 2.3.1.61
   CoA + S-succinyldihydrolipoamide → dihydrolipoamide + succinyl-CoA  (mitochondria)
   Genes: DLST
   Evidence: PMID 8076640, 9620315 Closed in the default model.

6. MAR03787, EC 2.8.3.5
   acetoacetate + succinyl-CoA → acetoacetyl-CoA + succinate  (mitochondria)
   Genes: OXCT1 or OXCT2
   Evidence: PMID 8751852 Closed in the default model.

7. MAR04147, EC 6.2.1.4
   CoA + GTP + succinate ⇌ GDP + Pi + succinyl-CoA  (mitochondria)
   Genes: (SUCLG1 and SUCLG2) or (SUCLA2 and SUCLG1)
   Evidence: PMID 2943604, 3422742, 3956747, 9765291

8. MAR04152, EC 6.2.1.5
   ADP + Pi + succinyl-CoA ⇌ ATP + CoA + succinate  (mitochondria)
   Genes: (SUCLG1 and SUCLG2) or (SUCLA2 and SUCLG1)
   Evidence: PMID 2943604, 3956747, 9765291

9. MAR04652, EC 1.3.5.1
   fumarate + ubiquinol ⇌ succinate + ubiquinone  (mitochondria)
   Genes: SDHA and SDHB and SDHC and SDHD
   Evidence: PMID 2843227

10. MAR08743, EC 1.3.5.1
   FADH2 + fumarate ⇌ FAD + succinate  (mitochondria)
   Genes: SDHA and SDHB and SDHC and SDHD

11. MAR05297, EC 1.2.4.2
   AKG + CoA + NAD+ → CO2 + NADH + succinyl-CoA  (mitochondria)
   Genes: DLD and OGDH and DLST
   Evidence: PMID 18004749, 18206986, 3207422

12. MAR06411, EC 1.2.4.2
   AKG + H+ + lipoamide → CO2 + S-succinyldihydrolipoamide  (mitochondria)
   Genes: OGDH or DHTKD1 or OGDHL
   Evidence: PMID 10676873 Closed in the default model.

13. MAR04113, EC 1.1.1.42
   H+ + oxalosuccinate → AKG + CO2  (peroxisome)
   Genes: IDH1 or IDH2
   Evidence: PMID 16489927, 9866202 Closed in the default model.

14. MAR04149, EC 2.3.3.8
   ATP + citrate + CoA → acetyl-CoA + ADP + OAA + Pi  (cytosol)
   Genes: ACLY
   Evidence: PMID 1371749, 7417478

15. MAR04139, EC 1.1.1.37
   H+ + NADH + OAA → malate + NAD+  (cytosol)
   Genes: MDH1 or MDH1B
   Evidence: PMID 6625603, 7305925 Closed in the default model.

16. MAR04408, EC 4.2.1.2
   fumarate + H2O ⇌ malate  (cytosol)
   Genes: FH
   Evidence: PMID 7287666

17. MAR04410, EC 4.2.1.2
   fumarate + H2O ⇌ malate  (mitochondria)
   Genes: FH
   Evidence: PMID 7287666

18. MAR04141, EC 1.1.1.37
   H+ + NADH + OAA ⇌ malate + NAD+  (mitochondria)
   Genes: MDH2
   Evidence: PMID 6625603, 7305925

19. MAR04454, EC 4.2.1.3
   citrate ⇌ isocitrate  (cytosol)
   Genes: ACO1 or IREB2
   Evidence: PMID 15263083, 16511074

20. MAR00710, EC 1.1.1.42
   isocitrate + NADP+ → AKG + CO2 + NADPH  (cytosol)
   Genes: IDH1 or IDH2
   Evidence: PMID 10521434, 15173171 Closed in the default model.

21. MAR04458, EC 4.2.1.3
   cis-aconitate + H2O → citrate  (mitochondria)
   Genes: ACO2 or ACO1
   Evidence: PMID 15263083, 16511074 Closed in the default model.

22. MAR04145, EC 2.3.3.1, 2.3.3.3
   citrate + CoA + H+ ⇌ acetyl-CoA + H2O + OAA  (mitochondria)
   Genes: CS
   Evidence: PMID 12549038

23. MAR04456, EC 4.2.1.3
   citrate → isocitrate  (mitochondria)
   Genes: ACO2 or ACO1
   Evidence: PMID 15263083, 16511074 Closed in the default model.

24. MAR03957, EC 1.1.1.41
   isocitrate + NAD+ → AKG + CO2 + NADH  (mitochondria)
   Genes: IDH3G or IDH3B or IDH3A Closed in the default model.

25. MAR03958, EC 1.1.1.42
   isocitrate + NADP+ → AKG + CO2 + NADPH  (mitochondria)
   Genes: IDH1 or IDH2 Closed in the default model.

26. MAR05294, EC 4.1.-.-
   citrate → acetate + OAA  (mitochondria)
   Genes: CLYBL
   Evidence: PMID 11741334 Closed in the default model.

27. MAR04465, EC 1.1.1.79, 1.1.1.81
   H+ + hydroxypyruvate + NADPH → glycerate + NADP+  (cytosol)
   Genes: GRHPR
   Evidence: PMID 2689175, 4835376, 8120891, 9463747

28. MAR08781
   ATP + glycerate → 2-phospho-D-glycerate + ADP + H+  (cytosol) Closed in the default model.

29. MAR04585, EC 1.1.1.42
   H+ + NADPH + oxalosuccinate → isocitrate + NADP+  (cytosol)
   Genes: IDH1 or IDH2
   Evidence: PMID 10521434, 16489927, 9866202 Closed in the default model.

30. MAR04586, EC 1.1.1.42
   H+ + NADPH + oxalosuccinate → isocitrate + NADP+  (mitochondria)
   Genes: IDH1 or IDH2
   Evidence: PMID 10521434, 16489927, 9866202 Closed in the default model.

31. MAR04587, EC 1.1.1.42
   H+ + NADPH + oxalosuccinate → isocitrate + NADP+  (peroxisome)
   Genes: IDH1 or IDH2
   Evidence: PMID 10521434, 16489927, 9866202 Closed in the default model.

32. MAR04588, EC 1.1.1.42
   H+ + NADH + oxalosuccinate → isocitrate + NAD+  (mitochondria)
   Genes: IDH1 or IDH2
   Evidence: PMID 10521434, 16489927, 18484410, 9866202 Closed in the default model.

33. MAR04589, EC 4.2.1.3
   cis-aconitate + H2O → isocitrate  (mitochondria)
   Genes: ACO2 or ACO1
   Evidence: PMID 15263083, 16511074 Closed in the default model.

34. MAR07706, EC 1.1.3.15
   glycolate + O2 → glyoxalate + H2O2  (peroxisome)
   Genes: HAO1 or HAO2 Closed in the default model.

35. MAR07704, EC 1.1.3.15
   glyoxalate + H2O + O2 → H+ + H2O2 + oxalate  (peroxisome)
   Genes: HAO1 or HAO2 Closed in the default model.

36. MAR08772, EC 2.7.1.3
   ATP + D-xylulose → ADP + D-xylulose-1-phosphate + H+  (cytosol)
   Genes: KHK Closed in the default model.

37. MAR08773, EC 4.1.2.13
   D-xylulose-1-phosphate → DHAP + glycolaldehyde  (cytosol)
   Genes: ALDOC or ALDOB or ALDOA or LOC112694756 Closed in the default model.

38. MAR08775, EC 1.2.1.4, 1.2.1.5
   glycolaldehyde + H2O + NAD+ → glycolate + 2 H+ + NADH  (cytosol)
   Genes: ALDH3B1 or ALDH3A2 or ALDH3A1 or ALDH3B2 or ALDH9A1 or ALDH7A1 or ALDH1A3

39. MAR08774
   H+ + hydroxypyruvate → CO2 + glycolaldehyde  (cytosol)

40. MAR08777
   H+ + hydroxypyruvate → CO2 + glycolaldehyde  (mitochondria) Closed in the default model.

41. MAR08778, EC 1.2.1.3
   glycolaldehyde + H2O + NAD+ → glycolate + 2 H+ + NADH  (mitochondria)
   Genes: ALDH3A2 or ALDH2 or ALDH1B1 or ALDH9A1 or ALDH7A1 Closed in the default model.

42. MAR08779
   glyoxalate + H+ + NADPH → glycolate + NADP+  (mitochondria)
   Genes: GRHPR

43. MAR08780, EC 1.1.1.27
   glyoxalate + H2O + NAD+ → 2 H+ + NADH + oxalate  (cytosol)
   Genes: LDHB or UEVLD or LDHC or LDHAL6A or LDHD or LDHAL6B

44. MAR08782, EC 1.1.1.79, 1.1.1.81
   H+ + hydroxypyruvate + NADH → glycerate + NAD+  (cytosol)
   Genes: GRHPR

45. Hydroxypyruvate Reductase (NADH), EC 1.1.1.27
   3 H+ + 2 hydroxypyruvate + NADH → NAD+ + 2 (S)-Glycerate  (cytosol)
   Genes: (LDHB and LDHA) or LDHB or LDHA or LDHC or LDHAL6A or LDHD or LDHAL6B
   Evidence: PMID 14635115, 5635456

46. Malate Dehydrogenase, Peroxisomal
   NAD+ + malate ⇌ H+ + NADH + OAA  (peroxisome)
   Evidence: PMID 17173541

47. Citrate Lyase, EC 4.1.3.6
   citrate → acetate + OAA  (cytosol)
   Genes: CLYBL
   Evidence: PMID 11741334 Closed in the default model.

Genes: IDH1, IDH2, OXCT1, OXCT2, IDH3G, IDH3B, IDH3A, MDH1, MDH1B, MDH2, CS, SUCLG1, SUCLG2, SUCLA2, ACLY, OGDH, DHTKD1, OGDHL, FH, ACO1, IREB2, ACO2, GRHPR, SDHA, SDHB, SDHC, SDHD, CLYBL, DLD, DLST, HAO1, HAO2, KHK, ALDOC, ALDOB, ALDOA, LOC112694756, ALDH3B1, ALDH3A2, ALDH3A1, ALDH3B2, ALDH9A1, ALDH7A1, ALDH1A3, ALDH2, ALDH1B1, LDHB, UEVLD, LDHC, LDHAL6A, LDHD, LDHAL6B, LDHA